A KEGG organism pathway
Organism: Helicobacter pylori Shi169 (Prokaryotes > Bacteria > Campylobacterota > Helicobacter)
Genes are placed on KEGG's reference pathway by orthology. The organism may not use every step.
Only part of this genome's gene assignments is listed here.

[Reaction sequence 1 (genes listed for only part of it)]
1. Pyruvate => (S)-2-Acetolactate. Reaction R00226.
2. (S)-2-Acetolactate <=> 3-Hydroxy-3-methyl-2-oxobutanoic acid (R05071, EC 1.1.1.86). Catalysed by ketol-acid reductoisomerase: HPSH169_01835.
3. 3-Hydroxy-3-methyl-2-oxobutanoic acid <=> (R)-2,3-Dihydroxy-3-methylbutanoate. (R)-2,3-Dihydroxy-3-methylbutanoate + NADP+ <=> 3-Hydroxy-3-methyl-2-oxobutanoic acid + NADPH + H+ (R04440, EC 1.1.1.86). Catalysed by ketol-acid reductoisomerase: HPSH169_01835.
  Alternative to steps 2-3: (S)-2-Acetolactate => (R)-2,3-Dihydroxy-3-methylbutanoate. (R)-2,3-Dihydroxy-3-methylbutanoate + NADP+ <=> (S)-2-Acetolactate + NADPH + H+ (R04439, EC 1.1.1.86). Catalysed by ketol-acid reductoisomerase: HPSH169_01835.
4. (R)-2,3-Dihydroxy-3-methylbutanoate => 3-Methyl-2-oxobutanoic acid. Reaction R04441.
5. 3-Methyl-2-oxobutanoic acid => L-Valine. L-Valine + 2-Oxoglutarate <=> 3-Methyl-2-oxobutanoic acid + L-Glutamate (R01214, EC 2.6.1.42). Catalysed by branched-chain amino acid aminotransferase: HPSH169_07225.
6. New starting compound: 2-Oxobutanoate => (S)-2-Aceto-2-hydroxybutanoate. Reaction R08648.
7. (S)-2-Aceto-2-hydroxybutanoate <=> (R)-3-Hydroxy-3-methyl-2-oxopentanoate (R05069, EC 1.1.1.86). Catalysed by ketol-acid reductoisomerase: HPSH169_01835.
8. (R)-3-Hydroxy-3-methyl-2-oxopentanoate <=> (R)-2,3-Dihydroxy-3-methylpentanoate. (R)-2,3-Dihydroxy-3-methylpentanoate + NADP+ <=> (R)-3-Hydroxy-3-methyl-2-oxopentanoate + NADPH + H+ (R05068, EC 1.1.1.86). Catalysed by ketol-acid reductoisomerase: HPSH169_01835.
9. (R)-2,3-Dihydroxy-3-methylpentanoate => (S)-3-Methyl-2-oxopentanoic acid. Reaction R05070.
10. (S)-3-Methyl-2-oxopentanoic acid => L-Isoleucine. L-Isoleucine + 2-Oxoglutarate <=> (S)-3-Methyl-2-oxopentanoic acid + L-Glutamate (R02199, EC 2.6.1.42). Catalysed by branched-chain amino acid aminotransferase: HPSH169_07225.

[Further reactions]
  L-Leucine <=> 4-Methyl-2-oxopentanoate. L-Leucine + 2-Oxoglutarate <=> 4-Methyl-2-oxopentanoate + L-Glutamate (R01090, EC 2.6.1.42). Catalysed by branched-chain amino acid aminotransferase: HPSH169_07225.

The pathway described above: Valine, leucine and isoleucine biosynthesis - Helicobacter pylori Shi169
KEGG pathway hhq00290
Class: Metabolism > Amino acid metabolism
